AGORA2 Escherichia coli KTE11: Purine catabolism
Organism: Escherichia coli KTE11
15 reactions and 16 genes.

reaction | equation | compartment | EC | gene rule | PMID
5AIZCDC: 5aizc decarboxylase | 5-amino-1-(5-phospho-D-ribosyl)imidazole-4-carboxylate + H+ → 5-amino-1-(5-phospho-D-ribosyl)imidazole + CO2 | cytosol | 4.1.1.21 | (WCO_RS18995 and WCO_RS19000) or WCO_RS19000 or WCO_RS18995 | -
ADA: Adenosine Deaminase | Adenosine + H2O + H+ → Inosine + Ammonium | cytosol | 3.5.4.4 | WCO_RS14840 | -
PUNP5: Purine-Nucleoside Phosphorylase (Inosine) | Inosine + phosphate ⇌ Hypoxanthine + alpha-D-Ribose 1-phosphate | cytosol | 2.4.2.1, 2.4.2.15 | WCO_RS01065 or WCO_RS10415 | -
PUNP6: Purine-Nucleoside Phosphorylase (Deoxyinosine) | Deoxyinosine + phosphate ⇌ 2-Deoxy-D-ribose 1-phosphate + Hypoxanthine | cytosol | 2.4.2.1, 2.4.2.4 | WCO_RS01065 or WCO_RS10415 | -
PUNP2: Purine-Nucleoside Phosphorylase (Deoxyadenosine) | 2-deoxyadenosine + phosphate ⇌ 2-Deoxy-D-ribose 1-phosphate + Adenine | cytosol | 2.4.2.1 | WCO_RS01065 or WCO_RS10415 | -
PUNP4: Purine-Nucleoside Phosphorylase (Deoxyguanosine) | Deoxyguanosine + phosphate ⇌ 2-Deoxy-D-ribose 1-phosphate + Guanine | cytosol | 2.4.2.1, 2.4.2.4 | WCO_RS01065 or WCO_RS10415 | -
GUAD: Guanine Deaminase | Guanine + H2O + H+ → Ammonium + Xanthine | cytosol | 3.5.4.3 | WCO_RS08425 | -
XPPTr: Xanthine phosphoribosyltransferase, reversible | Diphosphate + Xanthosine 5-phosphate ⇌ 5-Phospho-alpha-D-ribose 1-diphosphate + Xanthine | cytosol | 2.4.2.22, 2.4.2.8 | WCO_RS00425 or WCO_RS20280 | -
r0502: Xanthine:NAD+ Oxidoreductase | H2O + NAD+ + Xanthine → H+ + NADH + Urate | cytosol | 1.17.1.4 | WCO_RS08500 and WCO_RS08505 and WCO_RS08510 | -
PUNP3: Purine-Nucleoside Phosphorylase (Guanosine) | Guanosine + phosphate ⇌ Guanine + alpha-D-Ribose 1-phosphate | cytosol | 2.4.2.1, 2.4.2.15 | WCO_RS01065 or WCO_RS10415 | -
ADNUC: adenosine hydrolase | Adenosine + H2O → Adenine + D-ribose | cytosol | 3.2.2.8 | WCO_RS00870 or WCO_RS11490 | -
ALLTN: allantoinase | Allantoin + H2O → allantoate + H+ | cytosol | 3.5.2.5 | WCO_RS19050 | -
NTD11: 5-Nucleotidase (IMP) | H2O + IMP → Inosine + phosphate | cytosol | 3.1.3.5, 3.1.3.99 | WCO_RS19210 | -
URDGLYCD: ureidoglycolate dehydrogenase | NAD+ + (-)-Ureidoglycolate → H+ + NADH + Oxalureate | cytosol | 1.1.1.154 | WCO_RS19025 | -
URDGLYCR: (S)-urdglyc[c]:nad[c]P+ oxidoreductase | NADP+ + (-)-Ureidoglycolate ⇌ H+ + NADPH + Oxalureate | cytosol | 1.1.1.154 | WCO_RS19025 | -

Genes: WCO_RS18995, WCO_RS19000, WCO_RS14840, WCO_RS00870, WCO_RS11490, WCO_RS19050, WCO_RS08425, WCO_RS19210, WCO_RS01065, WCO_RS10415, WCO_RS19025, WCO_RS00425, WCO_RS20280, WCO_RS08500, WCO_RS08505, WCO_RS08510